AGORA2 Escherichia coli EC4422: Galactose metabolism
Organism: Escherichia coli EC4422
15 reactions and 21 genes.

1. 2-dehydro-3-deoxy-6-phosphogalactonate aldolase, EC 4.1.2.21
   2-Dehydro-3-deoxy-D-galactonate 6-phosphate ⇌ Glyceraldehyde 3-phosphate + Pyruvate  (cytosol)
   Genes: ECEC4422_RS06140
   MetaNetX MNXR55208

2. Tagatose-bisphosphate aldolase, EC 4.1.2.40
   D-Tagatose 1,6-biphosphate ⇌ Dihydroxyacetone phosphate + Glyceraldehyde 3-phosphate  (cytosol)
   Genes: ECEC4422_RS05755
   MetaNetX MNXR51075

3. galactose-6-phosphate isomerase, EC 5.3.1.26
   6-Phospho-D-galactose ⇌ D-Tagatose 6-phosphate  (cytosol)
   Genes: WP_000151715.1 or ECEC4422_RS23140
   MetaNetX MNXR55526

4. Galactitol-1-phosphate dehydrogenase, EC 1.1.1.251
   Galactitol 1-phosphate + NAD+ ⇌ H+ + NADH + D-Tagatose 6-phosphate  (cytosol)
   Genes: (WP_000844219.1 or ECEC4422_RS10950) or (WP_000844219.1 or ECEC4422_RS10950)
   MetaNetX MNXR2713

5. galactitol-1-phosphate:NAD+ oxidoreductase
   Galactitol 1-phosphate + NAD+ ⇌ L-Tagatose 6-phosphate + NADH  (cytosol)
   Genes: ECEC4422_RS10950 or WP_000844219.1

6. 3-Ketolactose galactohydrolase
   3-Ketolactose + H2O ⇌ 3-Keto-beta-D-galactose + beta D-glucose  (cytosol)
   Genes: WP_000177948.1 or ECEC4422_RS21615

7. b-galactosidase, EC 3.2.1.23
   H2O + Lactose → D-Galactose + D-glucose  (cytosol)
   Genes: (ECEC4422_RS21615 or WP_000177948.1) or (ECEC4422_RS21615 or WP_000177948.1)
   MetaNetX MNXR93705

8. D-Galactose:NAD+ 1-oxidoreductase
   D-Galactose + H+ + NADH ⇌ galactitol + NAD+  (cytosol)
   Genes: WP_001186359.1

9. D-Galactose:NADP+ 1-Oxidoreductase, EC 1.1.1.21
   D-Galactose + H+ + NADPH ⇌ galactitol + NADP+  (cytosol)
   Genes: WP_001186359.1
   Rhea 37970; KEGG R01095; MetaNetX MNXR100003

10. Galactokinase, EC 2.7.1.6
   ATP + D-Galactose → ADP + D-galactopyranose 1-phosphate + H+  (cytosol)
   Genes: ECEC4422_RS19690 or WP_000053415.1
   MetaNetX MNXR32659

11. Galactose-1-Phosphate Uridylyltransferase, EC 2.7.7.10, 2.7.7.64
   D-galactopyranose 1-phosphate + H+ + UTP ⇌ Diphosphate + UDP-D-galactose(2-)  (cytosol)
   Genes: ECEC4422_RS19685 or WP_000191541.1
   Rhea 14212; KEGG R00502; MetaNetX MNXR100014

12. UDPglucose 4-Epimerase, EC 5.1.3.2
   UDPglucose ⇌ UDP-D-galactose(2-)  (cytosol)
   Genes: ECEC4422_RS19680 or ECEC4422_RS11165 or WP_001265443.1
   KEGG R00291; MetaNetX MNXR105057

13. UDPglucose-Hexose-1-Phosphate Uridylyltransferase, EC 2.7.7.12
   D-galactopyranose 1-phosphate + UDPglucose ⇌ D-Glucose 1-phosphate + UDP-D-galactose(2-)  (cytosol)
   KEGG R00955; MetaNetX MNXR105090

14. UTP-Glucose-1-Phosphate Uridylyltransferase, EC 2.7.7.9
   D-Glucose 1-phosphate + H+ + UTP ⇌ Diphosphate + UDPglucose  (cytosol)
   Genes: ECEC4422_RS15705 or WP_000718995.1 or WP_000183060.1 or ECEC4422_RS11170
   MetaNetX MNXR69105

15. 1,4-Lactone hydroxyacylhydrolase
   1,4-Lactone + H2O ⇌ 4-Hydroxyacid + H+  (cytosol)
   Genes: WP_000635546.1